A KEGG organism pathway
Organism: Aeromonas hydrophila subsp. hydrophila ATCC 7966 (Prokaryotes > Bacteria > other Gammaproteobacteria > Aeromonas)
Genes are placed on KEGG's reference pathway by orthology. The organism may not use every step.

[Reaction sequence 1]
1. UDP-N-acetyl-alpha-D-glucosamine => UDP-3-O-(3-hydroxytetradecanoyl)-N-acetylglucosamine. (3R)-3-Hydroxytetradecanoyl-[acyl-carrier protein] + UDP-N-acetyl-alpha-D-glucosamine <=> Acyl-carrier protein + UDP-3-O-(3-hydroxytetradecanoyl)-N-acetylglucosamine (R04567, EC 2.3.1.129). Catalysed by UDP-N-acetylglucosamine acyltransferase: lpxA (AHA_1185).
2. UDP-3-O-(3-hydroxytetradecanoyl)-N-acetylglucosamine => UDP-3-O-(3-hydroxytetradecanoyl)-D-glucosamine. UDP-3-O-(3-hydroxytetradecanoyl)-N-acetylglucosamine + H2O <=> UDP-3-O-(3-hydroxytetradecanoyl)-D-glucosamine + Acetate (R04587, EC 3.5.1.108). Catalysed by UDP-3-O-[3-hydroxymyristoyl] N-acetylglucosamine deacetylase: lpxC (AHA_3879).
3. UDP-3-O-(3-hydroxytetradecanoyl)-D-glucosamine => UDP-2,3-bis(3-hydroxytetradecanoyl)glucosamine. UDP-3-O-(3-hydroxytetradecanoyl)-D-glucosamine + (3R)-3-Hydroxytetradecanoyl-[acyl-carrier protein] <=> UDP-2,3-bis(3-hydroxytetradecanoyl)glucosamine + Acyl-carrier protein (R04550, EC 2.3.1.191). Catalysed by UDP-3-O-[3-hydroxymyristoyl] glucosamine N-acyltransferase: lpxD (AHA_1183).
4. UDP-2,3-bis(3-hydroxytetradecanoyl)glucosamine => Lipid X. UDP-2,3-bis(3-hydroxytetradecanoyl)glucosamine + H2O <=> UMP + Lipid X (R04549, EC 3.6.1.54). Catalysed by UDP-2,3-diacylglucosamine hydrolase: lpxH (AHA_2759).
5. UDP-2,3-bis(3-hydroxytetradecanoyl)glucosamine + Lipid X => Lipid A disaccharide. UDP-2,3-bis(3-hydroxytetradecanoyl)glucosamine + Lipid X <=> UDP + Lipid A disaccharide (R04606, EC 2.4.1.182). Catalysed by lipid-A-disaccharide synthase: lpxB (AHA_1186).
6. Lipid A disaccharide => 2,3,2'3'-Tetrakis(3-hydroxytetradecanoyl)-D-glucosaminyl-1,6-beta-D-glucosamine 1,4'-bisphosphate. ATP + Lipid A disaccharide <=> ADP + 2,3,2'3'-Tetrakis(3-hydroxytetradecanoyl)-D-glucosaminyl-1,6-beta-D-glucosamine 1,4'-bisphosphate (R04657, EC 2.7.1.130). Catalysed by tetraacyldisaccharide 4'-kinase: lpxK (AHA_2777).
7. 2,3,2'3'-Tetrakis(3-hydroxytetradecanoyl)-D-glucosaminyl-1,6-beta-D-glucosamine 1,4'-bisphosphate => 3-Deoxy-D-manno-octulosonyl-lipid IV(A). 2,3,2'3'-Tetrakis(3-hydroxytetradecanoyl)-D-glucosaminyl-1,6-beta-D-glucosamine 1,4'-bisphosphate + CMP-3-deoxy-D-manno-octulosonate <=> 3-Deoxy-D-manno-octulosonyl-lipid IV(A) + CMP (R04658, EC 2.4.99.12). Catalysed by 3-deoxy-D-manno-octulosonic-acid transferase: waaA (AHA_0170).
8. 3-Deoxy-D-manno-octulosonyl-lipid IV(A) => KDO2-lipid IVA. 3-Deoxy-D-manno-octulosonyl-lipid IV(A) + CMP-3-deoxy-D-manno-octulosonate <=> KDO2-lipid IVA + CMP (R05074, EC 2.4.99.13). Catalysed by 3-deoxy-D-manno-octulosonic-acid transferase: waaA.
9. KDO2-lipid IVA => Lauroyl-KDO2-lipid IV(A). Dodecanoyl-[acyl-carrier protein] + KDO2-lipid IVA <=> Lauroyl-KDO2-lipid IV(A) + Acyl-carrier protein (R05146, EC 2.3.1.241). Catalysed by Kdo2-lipid IVA lauroyltransferase/acyltransferase: htrB (AHA_3768).
10. Lauroyl-KDO2-lipid IV(A) => KDO2-lipid A. Tetradecanoyl-[acp] + Lauroyl-KDO2-lipid IV(A) <=> KDO2-lipid A + Acyl-carrier protein (R05075, EC 2.3.1.243). Catalysed by lauroyl-Kdo2-lipid IVA myristoyltransferase: msbB (AHA_2101), AHA_2102.

[Further reactions]
1-Dephospho-KDO2-lipid A => 1-PEtN-KDO2-lipid A. Phosphatidylethanolamine + 1-Dephospho-KDO2-lipid A <=> Diacylglycerol + 1-PEtN-KDO2-lipid A (R12202, EC 2.7.8.43). Catalysed by lipid A ethanolaminephosphotransferase: AHA_2670, AHA_1523.
Undecaprenyl phosphate alpha-L-Ara4N + 2,3,2'3'-Tetrakis(3-hydroxytetradecanoyl)-D-glucosaminyl-1,6-beta-D-glucosamine 1,4'-bisphosphate => Lipid IIA. Undecaprenyl phosphate alpha-L-Ara4N + 2,3,2'3'-Tetrakis(3-hydroxytetradecanoyl)-D-glucosaminyl-1,6-beta-D-glucosamine 1,4'-bisphosphate <=> Lipid IIA + di-trans,poly-cis-Undecaprenyl phosphate (R09773, EC 2.4.2.43). Catalysed by 4-amino-4-deoxy-L-arabinose transferase: AHA_0988.
Undecaprenyl phosphate alpha-L-Ara4N + Lipid IVB => Lipid IIB. Undecaprenyl phosphate alpha-L-Ara4N + Lipid IVB <=> Lipid IIB + di-trans,poly-cis-Undecaprenyl phosphate (R12207, EC 2.4.2.43). Catalysed by 4-amino-4-deoxy-L-arabinose transferase: AHA_0988.
3-Deoxy-D-manno-octulosonyl-lipid IV(A) => 4-O-Phospho-alpha-Kdo-(2->6)-lipid IVA. 3-Deoxy-D-manno-octulosonyl-lipid IV(A) + ATP <=> 4-O-Phospho-alpha-Kdo-(2->6)-lipid IVA + ADP (R09767, EC 2.7.1.166). Catalysed by 3-deoxy-D-manno-octulosonic acid kinase: kdkA (AHA_0043).
(9Z)-Hexadec-9-enoyl-KDO2-lipid IV(A) => Palmitoleoyl-myristoyl-KDO2-lipid A. Tetradecanoyl-[acp] + (9Z)-Hexadec-9-enoyl-KDO2-lipid IV(A) <=> Palmitoleoyl-myristoyl-KDO2-lipid A + Acyl-carrier protein (R12197, EC 2.3.1.243). Catalysed by lauroyl-Kdo2-lipid IVA myristoyltransferase: msbB, AHA_2102.
Undecaprenyl phosphate alpha-L-Ara4N + KDO2-lipid A => alpha-Kdo-(2->4)-alpha-Kdo-(2->6)-[4-P-L-Ara4N]-lipid A. KDO2-lipid A + Undecaprenyl phosphate alpha-L-Ara4N <=> alpha-Kdo-(2->4)-alpha-Kdo-(2->6)-[4-P-L-Ara4N]-lipid A + di-trans,poly-cis-Undecaprenyl phosphate (R09781, EC 2.4.2.43). Catalysed by 4-amino-4-deoxy-L-arabinose transferase: AHA_0988.
KDO2-lipid A => KDO2-lipid A 1-diphosphate. di-trans,poly-cis-Undecaprenyl diphosphate + KDO2-lipid A <=> di-trans,poly-cis-Undecaprenyl phosphate + KDO2-lipid A 1-diphosphate (R11186, EC 2.7.4.29). Catalysed by Kdo2-lipid A phosphotransferase: AHA_3523.
KDO2-lipid A => KDO2-lipid A 1-(2-aminoethyl diphosphate). Phosphatidylethanolamine + KDO2-lipid A <=> Diacylglycerol + KDO2-lipid A 1-(2-aminoethyl diphosphate) (R11555, EC 2.7.8.43). Catalysed by lipid A ethanolaminephosphotransferase: AHA_2670, AHA_1523.
KDO2-lipid A 1-(2-aminoethyl diphosphate) => KDO2-lipid A 1,4'-bis(2-aminoethyl diphosphate). Phosphatidylethanolamine + KDO2-lipid A 1-(2-aminoethyl diphosphate) <=> Diacylglycerol + KDO2-lipid A 1,4'-bis(2-aminoethyl diphosphate) (R11557, EC 2.7.8.43). Catalysed by lipid A ethanolaminephosphotransferase: AHA_2670, AHA_1523.
D-Arabinose 5-phosphate => 3-Deoxy-D-manno-octulosonate 8-phosphate. 3-Deoxy-D-manno-octulosonate 8-phosphate + Orthophosphate <=> Phosphoenolpyruvate + D-Arabinose 5-phosphate + H2O (R03254, EC 2.5.1.55). Catalysed by 2-dehydro-3-deoxyphosphooctonate aldolase (KDO 8-P synthase): kdsA (AHA_3145).
3-Deoxy-D-manno-octulosonate 8-phosphate => 3-Deoxy-D-manno-octulosonate. 3-Deoxy-D-manno-octulosonate 8-phosphate + H2O <=> 3-Deoxy-D-manno-octulosonate + Orthophosphate (R03350, EC 3.1.3.45). Catalysed by 3-deoxy-D-manno-octulosonate 8-phosphate phosphatase (KDO 8-P phosphatase): AHA_3927.
3-Deoxy-D-manno-octulosonate => CMP-3-deoxy-D-manno-octulosonate. CTP + 3-Deoxy-D-manno-octulosonate <=> Diphosphate + CMP-3-deoxy-D-manno-octulosonate (R03351, EC 2.7.7.38). Catalysed by 3-deoxy-manno-octulosonate cytidylyltransferase (CMP-KDO synthetase): kdsB (AHA_2775).
Sedoheptulose 7-phosphate <=> D-glycero-beta-D-manno-Heptose 7-phosphate (R05645, EC 5.3.1.28). Catalysed by D-sedoheptulose 7-phosphate isomerase: gmhA-1 (AHA_1574).
D-glycero-beta-D-manno-Heptose 7-phosphate => D-glycero-beta-D-manno-Heptose 1,7-bisphosphate. ATP + D-glycero-beta-D-manno-Heptose 7-phosphate <=> ADP + D-glycero-beta-D-manno-Heptose 1,7-bisphosphate (R05646, EC 2.7.1.167). Catalysed by D-beta-D-heptose 7-phosphate kinase / D-beta-D-heptose 1-phosphate adenosyltransferase: hldE (AHA_3767).
D-glycero-beta-D-manno-Heptose 1,7-bisphosphate => D-glycero-beta-D-manno-Heptose 1-phosphate. D-glycero-beta-D-manno-Heptose 1,7-bisphosphate + H2O <=> D-glycero-beta-D-manno-Heptose 1-phosphate + Orthophosphate (R05647, EC 3.1.3.82). Catalysed by D-glycero-D-manno-heptose 1,7-bisphosphate phosphatase: AHA_4017.
D-glycero-beta-D-manno-Heptose 1-phosphate => ADP-D-glycero-beta-D-manno-heptose. ATP + D-glycero-beta-D-manno-Heptose 1-phosphate <=> Diphosphate + ADP-D-glycero-beta-D-manno-heptose (R05644, EC 2.7.7.70). Catalysed by D-beta-D-heptose 7-phosphate kinase / D-beta-D-heptose 1-phosphate adenosyltransferase: hldE.
ADP-D-glycero-beta-D-manno-heptose <=> ADP-L-glycero-beta-D-manno-heptose (R05176, EC 5.1.3.20). Catalysed by ADP-L-glycero-D-manno-heptose 6-epimerase: rfaD (AHA_4232).
Sedoheptulose 7-phosphate <=> D-glycero-alpha-D-manno-Heptose 7-phosphate (R09769, EC 5.3.1.28). Catalysed by D-sedoheptulose 7-phosphate isomerase: gmhA-1.
D-glycero-alpha-D-manno-Heptose 1,7-bisphosphate => D-glycero-alpha-D-manno-Heptose 1-phosphate. D-glycero-alpha-D-manno-Heptose 1,7-bisphosphate + H2O <=> D-glycero-alpha-D-manno-Heptose 1-phosphate + Orthophosphate (R09771, EC 3.1.3.83). Catalysed by D-glycero-D-manno-heptose 1,7-bisphosphate phosphatase: AHA_4017.
Octadecanoyl-[acyl-carrier protein] + H. pylori KDO2-lipid IVA <=> Stearoyl-KDO2-lipid IVA + Acyl-carrier protein (R12193, EC 2.3.1.-). Catalysed by Kdo2-lipid IVA lauroyltransferase/acyltransferase: htrB.
D-Arabinose 5-phosphate <=> D-Ribulose 5-phosphate (R01530, EC 5.3.1.13). Catalysed by arabinose-5-phosphate isomerase: kdsD (AHA_3928).
3-Deoxy-D-manno-octulosonyl-lipid IV(A) + CMP-3-deoxy-D-manno-octulosonate <=> Di[3-deoxy-D-manno-octulosonyl]-lipid IV(A) + CMP (R06285, EC 2.4.99.13). Catalysed by 3-deoxy-D-manno-octulosonic-acid transferase: waaA.

[Other genes on the map]
rfaF (AHA_0169): lipopolysaccharide heptosyltransferase II [K02843; EC 2.4.99.24]
AHA_4227: putative ADP-heptose:LPS [K02849; EC 2.4.99.25]
AHA_4230: O-antigen polymerase [K02847; EC 2.4.99.26]

Name of this pathway: Lipopolysaccharide biosynthesis - Aeromonas hydrophila subsp. hydrophila ATCC 7966
KEGG pathway aha00540
Class: Metabolism > Glycan biosynthesis and metabolism

[Modules complete in this genome]
KDO2-lipid A biosynthesis, Raetz pathway, LpxL-LpxM type (M00060)
